Vitamin b6 metabolism in Saccharomyces cerevisiae S288C
Subsystem of The Consensus Genome-Scale Metabolic Model of Yeast (hongzhonglu/digital_cell_course), a genome-scale metabolic model of Saccharomyces cerevisiae S288C. It holds 4 reactions and 2 genes.

- 4-(phosphonooxy)-L-threonine + H2O -> 4-hydroxy-L-threonine + phosphate in the cytoplasm. 4-hydroxy-L-threonine synthase (EC 4.2.3.1), encoded by THR4 [YCR053W]. PMID 8082795.
- ATP + pyridoxal -> ADP + H+ + pyridoxal 5'-phosphate in the cytoplasm. pyridoxal kinase, encoded by BUD17 [YNR027W].
- ATP + pyridoxamine -> ADP + H+ + pyridoxamine 5'-phosphate in the cytoplasm. pyridoxamine kinase, encoded by BUD17 [YNR027W].
- H2O + pyridoxamine 5'-phosphate -> phosphate + pyridoxamine in the cytoplasm. pyridoxamine phosphatase, no gene assigned.

Genes: THR4, BUD17